SRR9220459.asm1 (Gibbons-Lab/2021_microbiome_course_data): Metabolite Repair
Organism: an organism or community that the file does not name
8 reactions and 2 genes.
The model file names no subsystems; reactions are grouped by the subsystem or pathway that their identifiers have in BiGG, VMH, KEGG or MetaCyc, so a group may be only a fragment of its pathway.

reaction | equation | compartment | EC | gene rule | PMID
NADH hydratase | H2O + NADH -> (R)-NADHX | cytosol | - | k141_61_134 (can also be spontaneous) | -
NADHX epimerase | Adenosine 5'-(3-{5-[(2S)-5-carbamoyl-2-hydroxy-3,4-dihydropyridin-1-yl]-5-deoxy-?-D-ribofuranosyl} dihydrogen diphosphate) <-> (R)-NADHX | cytosol | - | k141_422_97 | -
NADH hydratase | H2O + NADH -> Adenosine 5'-(3-{5-[(2S)-5-carbamoyl-2-hydroxy-3,4-dihydropyridin-1-yl]-5-deoxy-?-D-ribofuranosyl} dihydrogen diphosphate) | cytosol | - | k141_61_134 (can also be spontaneous) | -
NADHX dehydratase | ADP + Adenosine 5'-(3-{5-[(2S)-5-carbamoyl-2-hydroxy-3,4-dihydropyridin-1-yl]-5-deoxy-?-D-ribofuranosyl} dihydrogen diphosphate) -> AMP + H+ + NADH + Phosphate | cytosol | - | k141_422_97 | -
NADPH hydratase | H2O + NADPH -> (R)-NADPHX | cytosol | - | k141_61_134 (can also be spontaneous) | -
NADPHX epimerase | (R)-NADPHX <-> (S)-NADPHX | cytosol | - | k141_422_97 | -
NADPHX dehydratase | ADP + (S)-NADPHX -> AMP + H+ + NADPH + Phosphate | cytosol | - | k141_422_97 | -
NADPH hydratase | H2O + NADPH -> (S)-NADPHX | cytosol | - | k141_61_134 (can also be spontaneous) | -

Genes: k141_61_134, k141_422_97